Model Exported from COBRA Toolbox (hongzhonglu/yeast_GEM_multi_omics_analysis): Lysine metabolism
Organism: Saccharomyces cerevisiae S288C
8 reactions and 13 genes.

reaction | equation | compartment | EC | gene rule | PMID
r_0018: 2-aminoadipate transaminase | 2-oxoadipic acid + L-glutamate <=> 2-oxoglutarate + L-2-aminoadipate | cytoplasm | - | YER152C or ARO8 or BNA3 | -
r_0678: L-aminoadipate-semialdehyde dehydrogenase (NADPH) | ATP + H+ + L-2-aminoadipate + NADPH => AMP + diphosphate + L-allysine + NADP(+) | cytoplasm | - | LYS2 and LYS5 | -
r_0989: saccharopine dehydrogenase (NADP, L-glutamate forming) | H+ + L-allysine + L-glutamate + NADPH => H2O + L-saccharopine + NADP(+) | cytoplasm | - | LYS9 | -
r_0988: saccharopine dehydrogenase (NAD, L-lysine forming) | H2O + L-saccharopine + NAD => 2-oxoglutarate + H+ + L-lysine + NADH | cytoplasm | - | LYS1 | -
r_0027: 2-methylcitrate dehydratase | homocitrate <=> but-1-ene-1,2,4-tricarboxylic acid + H2O | cytoplasm | - | LYS4 | -
r_0542: homoacontinate hydratase | but-1-ene-1,2,4-tricarboxylic acid + H2O <=> homoisocitrate | cytoplasm | - | ACO2 or LYS4 | -
r_0545: homoisocitrate dehydrogenase | homoisocitrate + NAD => 2-oxoadipic acid + carbon dioxide + NADH | cytoplasm | - | LYS12 | -
r_4193: S-Adenosyl-L-methionine:histone-L-lysine N6-methyltransferase | S-adenosyl-L-methionine + L-lysine-[histone] <=> H+ + S-adenosyl-L-homocysteine + N6-methyl-L-lysine-[histone] | cytoplasm | - | SET1 or DOT1 or SET2 | -

Genes: YER152C, ARO8, BNA3, LYS4, ACO2, LYS12, LYS2, LYS5, LYS1, LYS9, SET1, DOT1, SET2